One subsystem of EMBL GEMs Clostridium ihumii AP5, a genome-scale metabolic model of Clostridium ihumii AP5: 4 reactions.
The model file names no subsystems; reactions are grouped by the subsystem or pathway that their identifiers have in BiGG, VMH, KEGG or MetaCyc, so a group may be only a fragment of its pathway.

1. FAO10
   ATP + 9 CoA + 7 FAD + 8 H2O + 8 NAD+ + Octadecenoate (n-C18:1) → 9 Acetyl-CoA + AMP + 7 FADH2 + 8 H+ + 8 NADH + Diphosphate  (cytosol)

2. FAO11
   ATP + 8 CoA + 6 FAD + 7 H2O + Hexadecenoate (n-C16:1) + 7 NAD+ → 8 Acetyl-CoA + AMP + 6 FADH2 + 7 H+ + 7 NADH + Diphosphate  (cytosol)

3. Fatty acid oxidation (octadecanoate)
   ATP + 9 CoA + 8 FAD + 8 H2O + 8 NAD+ + Octadecanoate (n-C18:0) → 9 Acetyl-CoA + AMP + 8 FADH2 + 8 H+ + 8 NADH + Diphosphate  (cytosol)

4. FAS200
   3 H+ + Malonyl-CoA + 2 NADPH + Octadecanoate (n-C18:0) → CO2 + CoA + H2O + 2 NADP+ + Arachidic acid  (cytosol)

Subsystem: Fatty Acid Metabolism